De Novo Triacylglycerol Biosynthesis TG(a-25:0/22:0/i-15:0) (SMP0146929, PW148598)

Organism: Mus musculus
Category: Metabolite Pathway / Metabolic
Propagated by homology from PW039978

Description
A triglyceride (TG, triacylglycerol, TAG, or triacylglyceride) is an ester derived from glycerol and three fatty acids. Triglycerides are the main constituents of body fat in humans and other animals, as well as vegetable fat. They are also present in the blood to enable the bidirectional transference of adipose fat and blood glucose from the liver, and are a major component of human skin oils. (Wikipedia) De novo biosynthesis of triglycerides is also known as the phosphatidic acid pathway, and it is mainly associated with the liver and adipose tissue. All membrane-localized enzymes are coloured dark green in the image. First, dihydroxyacetone phosphate (or glycerone phosphate) from glycolysis is used by the cytosolic enzyme glycerol-3-phosphate dehydrogenase [NAD(+)] to synthesize sn-glycerol 3-phosphate. Second, the mitochondrial outer membrane enzyme glycerol-3-phosphate acyltransferase esterifies an acyl-group to the sn-1 position of sn-glycerol 3-phosphate to form 1-acyl-sn-glycerol 3-phosphate (lysophosphatidic acid or LPA). The next three steps are localized to the endoplasmic reticulum membrane. The enzyme 1-acyl-sn-glycerol-3-phosphate acyltransferase converts LPA into phosphatidic acid (1,2-diacyl-sn-glycerol 3-phosphate) by esterifying an acyl-group to the sn-2 position of the glycerol backbone. Next, magnesium-dependent phosphatidate phosphatase catalyzes the conversion of phosphatidic acid into diacylglycerol. Last, the enzyme diacylglycerol O-acyltransferase synthesizes triacylglycerol from diacylglycerol and a fatty acyl-CoA.

Reactions among these elements
1. Dihydroxyacetone phosphate + NADH => Glycerol 3-phosphate + NAD; catalysed by Glycerol-3-phosphate dehydrogenase [NAD(+)], cytoplasmic (Gpd1)
2. Anteisopentacosanoyl-CoA + Glycerol 3-phosphate => Coenzyme A + LysoPA(a-25:0/0:0); catalysed by Glycerol-3-phosphate acyltransferase (Gpam)
3. LysoPA(a-25:0/0:0) + Docosanoyl-CoA => Coenzyme A + PA(a-25:0/22:0); catalysed by 1-Acyl-sn-glycerol-3-phosphate acyltransferase
4. PA(a-25:0/22:0) + Water => DG(a-25:0/22:0/0:0) + Phosphate; catalysed by Phosphatidate phosphatase
5. DG(a-25:0/22:0/0:0) + Isopentadecanoyl-CoA => TG(a-25:0/22:0/i-15:0) + Coenzyme A; catalysed by Diacylglycerol O-acyltransferase

Proteins
Glycerol-3-phosphate dehydrogenase [NAD(+)], cytoplasmic (Gpd1, P13707)

Metabolites
Anteisopentacosanoyl-CoA; Coenzyme A; DG(a-25:0/22:0/0:0); Dihydroxyacetone phosphate; Docosanoyl-CoA; Glycerol 3-phosphate; Hydrogen Ion; Isopentadecanoyl-CoA; LysoPA(a-25:0/0:0); NAD; NADH; PA(a-25:0/22:0); Phosphate; TG(a-25:0/22:0/i-15:0); Water

References
PMID 3027100, PMID 3755721, PMID 3015943, PMID 1721057, PMID 16682971, PMID 16141072, PMID 9299423, PMID 14656967, PMID 15367102, PMID 11792863, PMID 11138012, PMID 9789033